One subsystem of AGORA2 Escherichia coli MS 200 1, a genome-scale metabolic model of Escherichia coli MS 200 1, version 2.01: 29 reactions and 32 genes.

1. 4-amino-4-deoxychorismate synthase, EC 2.6.1.85
   chorismate + L-glutamine -> 4-amino-4-deoxychorismate + L-glutamate  (cytosol)
   Genes: 749550.3.1860_22.peg or 749550.3.2960_21.peg

2. 4-aminobenzoate synthase, EC 4.1.3.38
   4-amino-4-deoxychorismate -> 4-Aminobenzoate + proton + Pyruvate  (cytosol)
   Genes: 749550.3.2163.peg

3. dihydropteroate synthase, EC 2.5.1.15
   2-Amino-4-hydroxy-6-hydroxymethyl-7,8-dihydropteridine + 4-Aminobenzoate -> Dihydropteroate + Water  (cytosol)
   Genes: (HMPREF9553_RS16915 or WP_000764731.1) or WP_000445244.1

4. dihydrofolate synthase, EC 6.3.2.12
   ATP + Dihydropteroate + L-glutamate -> ADP + 7,8-Dihydrofolate + proton + hydrogenphosphate  (cytosol)
   Genes: 749550.3.2857_11_19.peg

5. dihydrofolate reductase, EC 1.5.1.3
   7,8-Dihydrofolate + Nicotinamide adenine dinucleotide phosphate <-> Folate + Nicotinamide adenine dinucleotide phosphate - reduced  (cytosol)
   Genes: HMPREF9553_RS07825 or (HMPREF9553_RS0124230 or WP_000624375.1)

6. Dihydrofolate Reductase, EC 1.5.1.3
   7,8-Dihydrofolate + proton + Nicotinamide adenine dinucleotide phosphate - reduced <-> Nicotinamide adenine dinucleotide phosphate + 5,6,7,8-Tetrahydrofolate  (cytosol)
   Genes: 749550.3.2561_12.peg

7. 5-Formyltetrahydrofolate:L-glutamate N-formiminotransferase
   5-formyltetrahydrofolate(2-) + L-glutamate <-> proton + N-Formyl-L-glutamate + 5,6,7,8-Tetrahydrofolate  (cytosol)
   Genes: HMPREF9553_RS21795 or WP_000004426.1

8. TetrahydrofolateL-glutamate gamma-ligase (ADP-forming), EC 6.3.2.17
   ATP + L-glutamate + 5,6,7,8-Tetrahydrofolate -> ADP + proton + hydrogenphosphate + Tetrahydrofolyl-[Glu](2)  (cytosol)
   Genes: 749550.3.2857_11_19.peg

9. Glutamate formiminotransferase (EC 2.1.2.5) @ Glutamate formyltransferase
   5-Formiminotetrahydrofolate + L-glutamate <-> N-Formimidoyl-L-glutamate + proton + 5,6,7,8-Tetrahydrofolate  (cytosol)
   Genes: HMPREF9553_RS21795 or WP_000004426.1

10. Glycine Cleavage System, EC 2.1.2.10
   Glycine + Nicotinamide adenine dinucleotide + 5,6,7,8-Tetrahydrofolate -> Carbon dioxide + 5,10-Methylenetetrahydrofolate + Nicotinamide adenine dinucleotide - reduced + Ammonium  (cytosol)
   Genes: WP_001028626.1 or HMPREF9553_RS00255

11. methylenetetrahydrofolate reductase NADPH2, EC 1.5.1.20
   5-Methyltetrahydrofolate + Nicotinamide adenine dinucleotide phosphate <-> 2 proton + 5,10-Methylenetetrahydrofolate + Nicotinamide adenine dinucleotide phosphate - reduced  (cytosol)
   Genes: HMPREF9553_RS10560 or WP_000007515.1

12. Methylenetetrahydrofolate Dehydrogenase (NADP), EC 1.5.1.5
   5,10-Methylenetetrahydrofolate + Nicotinamide adenine dinucleotide phosphate <-> 5,10-Methenyltetrahydrofolate + Nicotinamide adenine dinucleotide phosphate - reduced  (cytosol)
   Genes: HMPREF9553_RS01625 and HMPREF9553_RS01625

13. aminomethyltransferase
   5-formyltetrahydrofolate(2-) + proton <-> Water + 5,10-Methenyltetrahydrofolate  (cytosol)
   Genes: HMPREF9553_RS00255 or WP_001028626.1

14. Methenyltetrahydrofolate Cyclohydrolase, EC 3.5.4.9
   Water + 5,10-Methenyltetrahydrofolate <-> 10-Formyltetrahydrofolate + proton  (cytosol)
   Genes: HMPREF9553_RS01625 and HMPREF9553_RS01625

15. Folylpolyglutamate Synthetase (10Fthf), EC 6.3.2.17
   10-Formyltetrahydrofolate + ATP + 4 L-glutamate -> 10-formyltetrahydrofolate-[Glu](5) + ADP + 3 Water + proton + hydrogenphosphate  (cytosol)
   Genes: HMPREF9553_RS10375 and HMPREF9553_RS10375

16. formyltetrahydrofolate deformylase, EC 3.5.1.10
   10-Formyltetrahydrofolate + Water -> Formate + proton + 5,6,7,8-Tetrahydrofolate  (cytosol)
   Genes: WP_000555849.1 or HMPREF9553_RS02875

17. rxn03005
   N2-Formyl-N1-(5-phospho-D-ribosyl)glycinamide + 2 proton + 5,6,7,8-Tetrahydrofolate <-> N1-(5-Phospho-D-ribosyl)glycinamide + Water + 5,10-Methenyltetrahydrofolate  (cytosol)
   Genes: WP_001028626.1 or HMPREF9553_RS00255

18. dihydropteroate synthase, EC 2.5.1.15
   2-Amino-4-hydroxy-6-hydroxymethyl-7,8-dihydropteridine diphosphate + 4-Aminobenzoate -> Dihydropteroate + Diphosphate  (cytosol)
   Genes: 749550.3.1392.peg

19. alkaline phosphatase (Dihydroneopterin), EC 3.1.3.1
   7,8-dihydroneopterin 3-triphosphate(4-) + 3 Water -> Dihydroneopterin + 2 proton + 3 hydrogenphosphate  (cytosol)
   Genes: WP_001298539.1 or HMPREF9553_RS00875

20. dihydroneopterin aldolase, EC 4.1.2.25
   Dihydroneopterin -> 2-Amino-4-hydroxy-6-hydroxymethyl-7,8-dihydropteridine + glycolaldehyde  (cytosol)
   Genes: 749550.3.974_7.peg

21. 2-amino-4-hydroxy-6-hydroxymethyldihydropteridine diphosphokinase, EC 2.7.6.3
   2-Amino-4-hydroxy-6-hydroxymethyl-7,8-dihydropteridine + ATP -> 2-Amino-4-hydroxy-6-hydroxymethyl-7,8-dihydropteridine diphosphate + AMP + proton  (cytosol)
   Genes: 749550.3.2470.peg

22. Meso-diaminopimelate D-dehydrogenase, EC 1.4.1.16
   meso-2,6-Diaminoheptanedioate + Water + Nicotinamide adenine dinucleotide phosphate <-> proton + L-2-Amino-6-oxopimelate + Nicotinamide adenine dinucleotide phosphate - reduced + Ammonium  (cytosol)
   Genes: 749550.3.4361.peg

23. Dihydroneopterin triphosphate pyrophosphatase, EC 3.6.1.-
   7,8-dihydroneopterin 3-triphosphate(4-) + Water -> Dihydroneopterin monophosphate + proton + Diphosphate  (cytosol)

24. Dihydroneopterin monophosphate dephosphorylase, EC 3.6.1.-
   Dihydroneopterin monophosphate + Water -> Dihydroneopterin + hydrogenphosphate  (cytosol)

25. 5-Formethyltetrahydrofolate Cyclo-Ligase, EC 6.3.3.2
   5-formyltetrahydrofolate(2-) + ATP -> ADP + 5,10-Methenyltetrahydrofolate + hydrogenphosphate  (cytosol)
   Genes: WP_001298273.1 or HMPREF9553_RS03355

26. GTP 7, 8-8, 9-Dihydrolase, EC 3.5.4.16
   GTP + Water -> Formamidopyrimidine nucleoside triphosphate  (cytosol)
   Genes: HMPREF9553_RS15550 or (HMPREF9553_RS08015 or WP_001065681.1)

27. Formamidopyrimidine Nucleoside Triphosphate 7, 8-8, 9-Dihydrolase, EC 3.5.4.16
   Formamidopyrimidine nucleoside triphosphate + Water -> 2,5-Diaminopyrimidine nucleoside triphosphate + Formate + proton  (cytosol)
   Genes: HMPREF9553_RS15550 or (WP_001065681.1 or HMPREF9553_RS08015)

28. GTP 7, 8-8, 9-Dihydrolase, EC 3.5.4.16
   2,5-Diaminopyrimidine nucleoside triphosphate -> 2,5-Diamino-6-(5-triphosphoryl-3,4-trihydroxy-2-oxopentyl)- amino-4-oxopyrimidine  (cytosol)
   Genes: HMPREF9553_RS15550 or (WP_001065681.1 or HMPREF9553_RS08015)

29. 2-Amino-4-Hydroxy-6- (Erythro-1, 2, 3-Trihydroxypropyl) Dihydropteridine Triphosphate 7, 8-8, 9-Dihydrolase, EC 3.5.4.16
   7,8-dihydroneopterin 3-triphosphate(4-) + Water -> 2,5-Diamino-6-(5-triphosphoryl-3,4-trihydroxy-2-oxopentyl)- amino-4-oxopyrimidine  (cytosol)
   Genes: HMPREF9553_RS15550 or (WP_001065681.1 or HMPREF9553_RS08015)

Genes: HMPREF9553_RS21795, WP_000004426.1, 749550.3.2163.peg, 749550.3.1860_22.peg, 749550.3.2960_21.peg, WP_001298539.1, HMPREF9553_RS00875, 749550.3.4361.peg, HMPREF9553_RS07825, HMPREF9553_RS0124230, WP_000624375.1, 749550.3.2561_12.peg, 749550.3.2857_11_19.peg, 749550.3.974_7.peg, HMPREF9553_RS16915, WP_000764731.1, WP_000445244.1, 749550.3.1392.peg, HMPREF9553_RS00255, WP_001028626.1, HMPREF9553_RS10375, WP_001298273.1, HMPREF9553_RS03355, WP_000555849.1, HMPREF9553_RS02875, 749550.3.2470.peg, HMPREF9553_RS10560, WP_000007515.1, HMPREF9553_RS01625, HMPREF9553_RS15550, HMPREF9553_RS08015, WP_001065681.1

Subsystem: Folate metabolism